Phospholipid Biosynthesis CL(14:0/16:1(9Z)/19:0cycw7/14:0) (PW633659)

Organism: Bacteroides massiliensis
Category: Metabolic
Propagated by homology from PW001043

Description:
Phospholipids are membrane components in E. coli. The major phospholipids of E. coli are phosphatidylethanolamine, phosphatidylglycerol, and cardiolipin. All phospholipids contain sn-glycerol-3-phosphate esterified with fatty acids at the sn-1 and sn-2 positions. The reaction starts from a glycerone phosphate (dihydroxyacetone phosphate) produced in glycolysis. The glycerone phosphate is transformed into an sn-glycerol 3-phosphate (glycerol 3 phosphate) by NADPH-driven glycerol-3-phosphate dehydrogenase. sn-Glycerol 3-phosphate is transformed to a 1-acyl-sn-glycerol 3-phosphate (lysophosphatidic acid). This can be achieved by an sn-glycerol-3-phosphate acyltransferase that interacts either with a long-chain acyl-CoA or with an acyl-[acp]. The 1-acyl-sn-glycerol 3-phosphate is transformed into a 1,2-diacyl-sn-glycerol 3-phosphate (phosphatidic acid) through a 1-acylglycerol-3-phosphate O-acyltransferase. This compound is then converted into a CPD-diacylglycerol through a CTP phosphatidate cytididyltransferase. CPD-diacylglycerol can be transformed either into an L-1-phosphatidylserine or an L-1-phosphatidylglycerol-phosphate through a phosphatidylserine synthase or a phosphatidylglycerophosphate synthase, respectively. The L-1-phosphatidylserine transforms into L-1-phosphatidylethanolamine through a phosphatidylserine decarboxylase. On the other hand, L-1-phosphatidylglycerol-phosphate gets transformed into an L-1-phosphatidyl-glycerol through a phosphatidylglycerophosphatase. These 2 products combine to produce a cardiolipin and an ethanolamine. The L-1 phosphatidyl-glycerol can also interact with cardiolipin synthase resulting in a glycerol and a cardiolipin.